Thiamine metabolism - Staphylococcus aureus subsp. aureus SA40 (CA-MRSA)
KEGG pathway saus00730
Organism: Staphylococcus aureus subsp. aureus SA40 (CA-MRSA) (Prokaryotes > Bacteria > Bacilli > Staphylococcus)
Derived from the reference map by orthology, which does not show that the pathway is active here.
Class: Metabolism > Metabolism of cofactors and vitamins

## Thiamine salvage pathway, HMP/HET => TMP (module M00899, complete in this genome)
1) 5-(2-Hydroxyethyl)-4-methylthiazole => 4-Methyl-5-(2-phosphooxyethyl)thiazole. ATP + 5-(2-Hydroxyethyl)-4-methylthiazole <=> ADP + 4-Methyl-5-(2-phosphooxyethyl)thiazole (R04448, EC 2.7.1.50). Catalysed by hydroxyethylthiazole kinase: thiM (SA40_1849).
2) New starting compound: 4-Amino-5-hydroxymethyl-2-methylpyrimidine => 4-Amino-2-methyl-5-(phosphooxymethyl)pyrimidine. ATP + 4-Amino-5-hydroxymethyl-2-methylpyrimidine <=> ADP + 4-Amino-2-methyl-5-(phosphooxymethyl)pyrimidine (R03471, EC 2.7.1.49). Catalysed by hydroxymethylpyrimidine/phosphomethylpyrimidine kinase: thiD (SA40_1850).
3) 4-Amino-2-methyl-5-(phosphooxymethyl)pyrimidine => 4-Amino-5-hydroxymethyl-2-methylpyrimidine diphosphate. ATP + 4-Amino-2-methyl-5-(phosphooxymethyl)pyrimidine <=> ADP + 4-Amino-5-hydroxymethyl-2-methylpyrimidine diphosphate (R04509, EC 2.7.4.7). Catalysed by hydroxymethylpyrimidine/phosphomethylpyrimidine kinase: thiD.
4) 4-Amino-5-hydroxymethyl-2-methylpyrimidine diphosphate + 4-Methyl-5-(2-phosphooxyethyl)thiazole => Thiamin monophosphate. 4-Amino-5-hydroxymethyl-2-methylpyrimidine diphosphate + 4-Methyl-5-(2-phosphooxyethyl)thiazole <=> Diphosphate + Thiamin monophosphate (R03223, EC 2.5.1.3). Catalysed by thiamine-phosphate pyrophosphorylase: thiE (SA40_1848).

## Further reactions
* Adenylyl-[sulfur-carrier protein] => Thiocarboxy-[sulfur-carrier protein]. [Enzyme]-S-sulfanylcysteine + Adenylyl-[sulfur-carrier protein] + Reduced acceptor <=> AMP + Thiocarboxy-[sulfur-carrier protein] + [Enzyme]-cysteine + Acceptor (R07461, EC 2.8.1.4). Catalysed by tRNA uracil 4-sulfurtransferase: thiI (SA40_1576).
* 4-Amino-5-hydroxymethyl-2-methylpyrimidine diphosphate + 2-(2-Carboxy-4-methylthiazol-5-yl)ethyl phosphate => Thiamin monophosphate. 4-Amino-5-hydroxymethyl-2-methylpyrimidine diphosphate + 2-(2-Carboxy-4-methylthiazol-5-yl)ethyl phosphate <=> Thiamin monophosphate + Diphosphate + CO2 (R10712, EC 2.5.1.3). Catalysed by thiamine-phosphate pyrophosphorylase: thiE.
* Thiamin monophosphate => Thiamine. Thiamin monophosphate + H2O <=> Thiamine + Orthophosphate (R02135, EC 3.1.3.1, 3.1.3.100). Catalysed by alkaline phosphatase: phoB (SA40_2383); ribosome biogenesis GTPase / thiamine phosphate phosphatase: rsgA (SA40_1094).
* Thiamine => Thiamin diphosphate. ATP + Thiamine <=> AMP + Thiamin diphosphate (R00619, EC 2.7.6.2). Catalysed by thiamine pyrophosphokinase: thiN (SA40_1096).
* Thiamin diphosphate => Thiamin monophosphate. Thiamin diphosphate + H2O <=> Thiamin monophosphate + Orthophosphate (R00615, EC 3.6.1.-). Catalysed by ribosome biogenesis GTPase / thiamine phosphate phosphatase: rsgA.
* Thiamin diphosphate => Thiamin triphosphate. Thiamin diphosphate + ADP <=> Thiamin triphosphate + AMP (R11319, EC 2.7.4.3). Catalysed by adenylate kinase: adk (SA40_1976).
* Thiamine => 4-Amino-5-hydroxymethyl-2-methylpyrimidine + 5-(2-Hydroxyethyl)-4-methylthiazole. Thiamine + H2O <=> 4-Amino-5-hydroxymethyl-2-methylpyrimidine + 5-(2-Hydroxyethyl)-4-methylthiazole + H+ (R02133, EC 3.5.99.2). Catalysed by thiaminase (transcriptional activator TenA): tenA (SA40_1851).
* 4-Amino-5-aminomethyl-2-methylpyrimidine => 4-Amino-5-hydroxymethyl-2-methylpyrimidine. 4-Amino-5-aminomethyl-2-methylpyrimidine + H2O <=> 4-Amino-5-hydroxymethyl-2-methylpyrimidine + Ammonia (R09993, EC 3.5.99.2). Catalysed by thiaminase (transcriptional activator TenA): tenA.
* [Enzyme]-cysteine + L-Cysteine => [Enzyme]-S-sulfanylcysteine. [Enzyme]-cysteine + L-Cysteine <=> [Enzyme]-S-sulfanylcysteine + L-Alanine (R07460, EC 2.8.1.7). Catalysed by cysteine desulfurase: SA40_1492, SA40_1577.

## Modules complete in this genome
* Thiamine salvage pathway, HMP/HET => TMP (M00899)
